A KEGG organism pathway
Organism: Halomonas sp. FeN2 (Prokaryotes > Bacteria > other Gammaproteobacteria > Halomonas)
The steps and any description are KEGG's general ones. This genome's genes are matched to them by orthology.
Only part of this genome's gene assignments is listed here.

Reaction sequence 1:
1. L-Aspartate => 4-Phospho-L-aspartate. ATP + L-Aspartate <=> ADP + 4-Phospho-L-aspartate (R00480, EC 2.7.2.4). Catalysed by aspartate kinase: KF947_15320.
2. 4-Phospho-L-aspartate => L-Aspartate 4-semialdehyde. L-Aspartate 4-semialdehyde + Orthophosphate + NADP+ <=> 4-Phospho-L-aspartate + NADPH + H+ (R02291, EC 1.2.1.11). Catalysed by aspartate-semialdehyde dehydrogenase: asd (KF947_21595).
3. L-Aspartate 4-semialdehyde => (2S,4S)-4-Hydroxy-2,3,4,5-tetrahydrodipicolinate. L-Aspartate 4-semialdehyde + Pyruvate <=> (2S,4S)-4-Hydroxy-2,3,4,5-tetrahydrodipicolinate + H2O (R10147, EC 4.3.3.7). Catalysed by 4-hydroxy-tetrahydrodipicolinate synthase: KF947_04260, KF947_06415.
4. (2S,4S)-4-Hydroxy-2,3,4,5-tetrahydrodipicolinate => 2,3,4,5-Tetrahydrodipicolinate. 2,3,4,5-Tetrahydrodipicolinate + NAD+ + H2O <=> (2S,4S)-4-Hydroxy-2,3,4,5-tetrahydrodipicolinate + NADH + H+ (R04198, EC 1.17.1.8). Catalysed by 4-hydroxy-tetrahydrodipicolinate reductase: dapB (KF947_13245). Alternatively: 2,3,4,5-Tetrahydrodipicolinate + NADP+ + H2O <=> (2S,4S)-4-Hydroxy-2,3,4,5-tetrahydrodipicolinate + NADPH + H+ (R04199, EC 1.17.1.8). Catalysed by 4-hydroxy-tetrahydrodipicolinate reductase: dapB.
5. 2,3,4,5-Tetrahydrodipicolinate => N-Succinyl-2-L-amino-6-oxoheptanedioate. Succinyl-CoA + 2,3,4,5-Tetrahydrodipicolinate + H2O <=> CoA + N-Succinyl-2-L-amino-6-oxoheptanedioate (R04365, EC 2.3.1.117). Catalysed by 2,3,4,5-tetrahydropyridine-2,6-dicarboxylate N-succinyltransferase: dapD (KF947_14265).
6. N-Succinyl-2-L-amino-6-oxoheptanedioate <=> N-Succinyl-LL-2,6-diaminoheptanedioate. N-Succinyl-LL-2,6-diaminoheptanedioate + 2-Oxoglutarate <=> N-Succinyl-2-L-amino-6-oxoheptanedioate + L-Glutamate (R04475, EC 2.6.1.17). Catalysed by acetylornithine/N-succinyldiaminopimelate aminotransferase: KF947_04725; N-succinyldiaminopimelate aminotransferase: dapC (KF947_14275).
7. N-Succinyl-LL-2,6-diaminoheptanedioate => LL-2,6-Diaminoheptanedioate. N-Succinyl-LL-2,6-diaminoheptanedioate + H2O <=> Succinate + LL-2,6-Diaminoheptanedioate (R02734, EC 3.5.1.18). Catalysed by succinyl-diaminopimelate desuccinylase: dapE (KF947_14260).
8. LL-2,6-Diaminoheptanedioate <=> meso-2,6-Diaminoheptanedioate (R02735, EC 5.1.1.7). Catalysed by diaminopimelate epimerase: dapF (KF947_10480).
9. meso-2,6-Diaminoheptanedioate => L-Lysine. meso-2,6-Diaminoheptanedioate <=> L-Lysine + CO2 (R00451, EC 4.1.1.20). Catalysed by diaminopimelate decarboxylase: lysA (KF947_10485).

Further reactions:
- meso-2,6-Diaminoheptanedioate => UDP-N-acetylmuramoyl-L-alanyl-gamma-D-glutamyl-meso-2,6-diaminopimelate. ATP + UDP-N-acetylmuramoyl-L-alanyl-D-glutamate + meso-2,6-Diaminoheptanedioate <=> ADP + Orthophosphate + UDP-N-acetylmuramoyl-L-alanyl-gamma-D-glutamyl-meso-2,6-diaminopimelate (R02788, EC 6.3.2.13). Catalysed by UDP-N-acetylmuramoyl-L-alanyl-D-glutamate--2,6-diaminopimelate ligase: KF947_20075.
- UDP-N-acetylmuramoyl-L-alanyl-gamma-D-glutamyl-meso-2,6-diaminopimelate => UDP-N-acetylmuramoyl-L-alanyl-D-glutamyl-6-carboxy-L-lysyl-D-alanyl-D-alanine. ATP + UDP-N-acetylmuramoyl-L-alanyl-gamma-D-glutamyl-meso-2,6-diaminopimelate + D-Alanyl-D-alanine <=> ADP + Orthophosphate + UDP-N-acetylmuramoyl-L-alanyl-D-glutamyl-6-carboxy-L-lysyl-D-alanyl-D-alanine (R04617, EC 6.3.2.10). Catalysed by UDP-N-acetylmuramoyl-tripeptide--D-alanyl-D-alanine ligase: murF (KF947_20080).
- L-Homoserine <=> L-Aspartate 4-semialdehyde. L-Homoserine + NAD+ <=> L-Aspartate 4-semialdehyde + NADH + H+ (R01773, EC 1.1.1.3). Catalysed by homoserine dehydrogenase: KF947_14080.
- L-Homoserine <=> L-Aspartate 4-semialdehyde. L-Homoserine + NADP+ <=> L-Aspartate 4-semialdehyde + NADPH + H+ (R01775, EC 1.1.1.3). Catalysed by homoserine dehydrogenase: KF947_14080.

This pathway is Lysine biosynthesis - Halomonas sp. FeN2.
KEGG pathway hafn00300
Class: Metabolism > Amino acid metabolism

Modules complete in this genome:
- Lysine biosynthesis, succinyl-DAP pathway, aspartate => lysine (M00016)
